Organism: Homo sapiens
Category: Metabolite Pathway / Metabolic

Summary:
A triglyceride (TG, triacylglycerol, TAG, or triacylglyceride) is an ester derived from glycerol and three fatty acids. Triglycerides are the main constituents of body fat in humans and other animals, as well as vegetable fat. They are also present in the blood to enable the bidirectional transference of adipose fat and blood glucose from the liver, and are a major component of human skin oils. (Wikipedia) De novo biosynthesis of triglycerides is also known as the phosphatidic acid pathway, and it is mainly associated with the liver and adipose tissue. All membrane-localized enzymes are coloured dark green in the image. First, dihydroxyacetone phosphate (or glycerone phosphate) from glycolysis is used by the cytosolic enzyme glycerol-3-phosphate dehydrogenase [NAD(+)] to synthesize sn-glycerol 3-phosphate. Second, the mitochondrial outer membrane enzyme glycerol-3-phosphate acyltransferase esterifies an acyl-group to the sn-1 position of sn-glycerol 3-phosphate to form 1-acyl-sn-glycerol 3-phosphate (lysophosphatidic acid or LPA). The next three steps are localized to the endoplasmic reticulum membrane. The enzyme 1-acyl-sn-glycerol-3-phosphate acyltransferase converts LPA into phosphatidic acid (1,2-diacyl-sn-glycerol 3-phosphate) by esterifying an acyl-group to the sn-2 position of the glycerol backbone. Next, magnesium-dependent phosphatidate phosphatase catalyzes the conversion of phosphatidic acid into diacylglycerol. Last, the enzyme diacylglycerol O-acyltransferase synthesizes triacylglycerol from diacylglycerol and a fatty acyl-CoA.

Proteins:
Glycerol-3-phosphate acyltransferase 1, mitochondrial (GPAM, Q9HCL2); Glycerol-3-phosphate dehydrogenase [NAD(+)], cytoplasmic (GPD1, P21695); 1-acyl-sn-glycerol-3-phosphate acyltransferase alpha (AGPAT1, Q99943); Diacylglycerol O-acyltransferase 1 (DGAT1, O75907); Phosphatidate phosphatase LPIN1 (LPIN1, Q14693)

Metabolites:
Coenzyme A; DG(22:2(13Z,16Z)/18:4(6Z,9Z,12Z,15Z)/0:0); Dihydroxyacetone phosphate; Docosadienoyl-CoA; Eicosatetraenoyl-CoA; Glycerol 3-phosphate; Hydrogen Ion; LPA(22:2(13Z,16Z)/0:0); NAD; NADH; PA(22:2(13Z,16Z)/18:4(6Z,9Z,12Z,15Z)); Phosphate; Stearidonoyl-CoA; TG(22:2(13Z,16Z)/18:4(6Z,9Z,12Z,15Z)/20:4(8Z,11Z,14Z,17Z)); Water

Reactions:
1. NADH + Dihydroxyacetone phosphate + Hydrogen Ion => NAD + Glycerol 3-phosphate; catalyst: Glycerol-3-phosphate dehydrogenase [NAD(+)], cytoplasmic (GPD1)
2. Docosadienoyl-CoA + Glycerol 3-phosphate => Coenzyme A + LPA(22:2(13Z,16Z)/0:0); catalyst: Glycerol-3-phosphate acyltransferase 1, mitochondrial (GPAM)
3. LPA(22:2(13Z,16Z)/0:0) + Stearidonoyl-CoA => Coenzyme A + PA(22:2(13Z,16Z)/18:4(6Z,9Z,12Z,15Z)); catalyst: 1-acyl-sn-glycerol-3-phosphate acyltransferase alpha (AGPAT1)
4. Water + PA(22:2(13Z,16Z)/18:4(6Z,9Z,12Z,15Z)) => DG(22:2(13Z,16Z)/18:4(6Z,9Z,12Z,15Z)/0:0) + Phosphate; catalyst: Phosphatidate phosphatase LPIN1 (LPIN1)
5. DG(22:2(13Z,16Z)/18:4(6Z,9Z,12Z,15Z)/0:0) + Eicosatetraenoyl-CoA => Coenzyme A + TG(22:2(13Z,16Z)/18:4(6Z,9Z,12Z,15Z)/20:4(8Z,11Z,14Z,17Z)); catalyst: Diacylglycerol O-acyltransferase 1 (DGAT1)

Linked pathways:
Glycolysis via Dihydroxyacetone phosphate

References:
PMID 18238778, PMID 21873652, PMID 16214399, PMID 8944226, PMID 24549054, PMID 7772607, PMID 14702039, PMID 17974005

Pathway: De Novo Triacylglycerol Biosynthesis TG(22:2(13Z,16Z)/18:4(6Z,9Z,12Z,15Z)/20:4(8Z,11Z,14Z,17Z)) (SMP0025179, PW026054)